SRR9220275.asm1 (Gibbons-Lab/2021_microbiome_course_data): Nucleotide Metabolism
Organism: an organism or community that the file does not name
50 reactions and 21 genes.
The model file names no subsystems; reactions are grouped by the subsystem or pathway that their identifiers have in BiGG, VMH, KEGG or MetaCyc, so a group may be only a fragment of its pathway.

reaction | equation | compartment | EC | gene rule | PMID
ADK2: Adenylate kinase (Inorganic triphosphate) | AMP + Inorganic triphosphate <=> ADP + Diphosphate | cytosol | 2.7.4.3 | k141_38_32 | -
ADK2_1: Adenylate kinase (Inorganic triphosphate) | AMP + Inorganic triphosphate <=> ADP + Diphosphate | cytosol | - | k141_38_32 | -
ADPRDP_1: ADPribose diphosphatase | ADPribose + H2O => AMP + Alpha-D-Ribose 5-phosphate + 2 H+ | cytosol | - | k141_42_95 | -
AIRC4: NCAIR synthetase and NCAIR mutase | 5-amino-1-(5-phospho-D-ribosyl)imidazole + ATP + Bicarbonate => 5-amino-1-(5-phospho-D-ribosyl)imidazole-4-carboxylate + ADP + H+ + Phosphate | cytosol | - | k141_70_72 and k141_70_73 | -
ATPX5P: ATP pyridoxal 5'-phosphotransferase | ATP + Pyridoxamine => ADP + Pyridoxamine 5'-phosphate + H+ | cytosol | - | k141_62_52 | -
CBMKr2: Carbamate kinase | ATP + CO2 + Ammonium => ADP + Carbamoyl phosphate + 2 H+ | cytosol | - | k141_71_7 | -
ASPCT_2: Aspartate carbamoyltransferase | L-Aspartate + Carbamoyl phosphate => N-Carbamoyl-L-aspartate + H+ + Phosphate | cytosol | - | k141_8_40 | -
CDDTPP: DTTP cytidine 5'-phosphotransferase | Cytidine + DTTP <=> CMP + DTDP + H+ | cytosol | - | k141_66_69 | -
NADKd: NAD kinase dTTP | DTTP + NAD+ <=> DTDP + NADP+ + H+ | cytosol | - | k141_24_77 | -
CMPDAi: CMP deaminase | CMP + H2O + H+ => Ammonium + UMP | cytosol | 3.5.4.12 | k141_70_36 | -
CTPS1: CTP synthase  NH3 | ATP + Ammonium + UTP => ADP + CTP + 2 H+ + Phosphate | cytosol | 6.3.4.2 | k141_39_302 | -
CYTDK1_1: Cytidine kinase (ATP) | ATP + Cytidine => ADP + CMP + H+ | cytosol | - | k141_66_69 | -
CYTDK2_1: Cytidine kinase (GTP) | Cytidine + GTP => CMP + GDP + H+ | cytosol | - | k141_66_69 | -
CYTK11_1: Cytidylate kinase (dCMP,dGTP) | Cytidine + DGTP <=> CMP + DGDP + H+ | cytosol | - | k141_66_69 | -
DACTPP: DATP cytidine 5'-phosphotransferase | Cytidine + DATP => CMP + DADP + H+ | cytosol | - | k141_66_69 | -
DADNK_1: Deoxyadenosine kinase | ATP + Deoxyadenosine => ADP + DAMP + H+ | cytosol | - | k141_26_153 | -
DAUPP: DATP uridine 5'-phosphotransferase | DATP + Uridine => DADP + UMP + H+ | cytosol | - | k141_66_69 | -
DCPP: DCTP cytidine 5'-phosphotransferase | Cytidine + DCTP => CMP + DCDP + H+ | cytosol | - | k141_66_69 | -
DGNSK_1: ATP deoxyguanosine 5'-phosphotransferase | ATP + Deoxyguanosine => ADP + DGMP + H+ | cytosol | - | k141_26_153 | -
DGUPP: DGTP uridine 5'-phosphotransferase | DGTP + Uridine => DGDP + UMP + H+ | cytosol | - | k141_66_69 | -
DHORD6: Dihydoorotic acid dehydrogenase NAD | (S)-Dihydroorotate + NAD+ => H+ + NADH + Orotate | cytosol | - | k141_8_44 and k141_8_45 | -
DRBK_1: Deoxyribokinase | ATP + Deoxyribose => 2-Deoxy-D-ribose 5-phosphate + ADP + H+ | cytosol | - | k141_24_201 | -
DTUPP: DTTP uridine 5'-phosphotransferase | DTTP + Uridine => DTDP + UMP + H+ | cytosol | - | k141_66_69 | -
DUCYTP: DUTP cytidine 5'-phosphotransferase | Cytidine + DUTP => CMP + DUDP + H+ | cytosol | - | k141_66_69 | -
DURIPP_1: Deoxyuridine phosphorylase | Deoxyuridine + Phosphate <=> 2-Deoxy-D-ribose 1-phosphate + Uracil | cytosol | - | k141_75_10 or k141_75_19 | -
PUNP2_1: Purine-nucleoside phosphorylase (Deoxyadenosine) | Deoxyadenosine + Phosphate <=> 2-Deoxy-D-ribose 1-phosphate + Adenine | cytosol | - | k141_75_10 | -
PUNP4_1: Purine-nucleoside phosphorylase (Deoxyguanosine) | Deoxyguanosine + Phosphate <=> 2-Deoxy-D-ribose 1-phosphate + Guanine | cytosol | - | k141_75_10 | -
PUNP6_1: Purine-nucleoside phosphorylase (Deoxyinosine) | Deoxyinosine + Phosphate <=> 2-Deoxy-D-ribose 1-phosphate + Hypoxanthine | cytosol | - | k141_75_10 | -
PUNP5_1: Purine-nucleoside phosphorylase (Inosine) | Inosine + Phosphate <=> Hypoxanthine + Alpha-D-Ribose 1-phosphate | cytosol | - | k141_75_10 | -
PUNP1_1: Purine-nucleoside phosphorylase (Adenosine) | Adenosine + Phosphate <=> Adenine + Alpha-D-Ribose 1-phosphate | cytosol | - | k141_75_10 | -
PUNP7_1: Purine-nucleoside phosphorylase (Xanthosine) | Phosphate + Xanthosine <=> Alpha-D-Ribose 1-phosphate + Xanthine | cytosol | - | k141_75_10 | -
PYNP1_1: Pyrimidine-nucleoside phosphorylase (cytosine) | Cytidine + Phosphate <=> Cytosine + Alpha-D-Ribose 1-phosphate | cytosol | - | k141_75_19 | -
DUUPP: DUTP uridine 5'-phosphotransferase | DUTP + Uridine => DUDP + UMP + H+ | cytosol | - | k141_66_69 | -
GLUTRS_3: Glutamyl-tRNA synthetase | ATP + L-Glutamate + TRNA (Glu) => AMP + L-Glutamyl-tRNA(Glu) + Diphosphate | cytosol | - | k141_34_41 | -
MCSNAH: 5-Methylcytosine aminohydrolase | 5-Methylcytosine + H2O + H+ => Ammonium + Thymine | cytosol | 3.5.4.1 | k141_12_3 | -
NTPP10_1: Nucleoside triphosphate pyrophosphorylase (ditp) | DITP(4-) + H2O => DIMP C10H12N4O7P + Diphosphate + H+ | cytosol | - | k141_82_25 | -
NTPP11_1: Nucleoside triphosphate pyrophosphorylase (xtp) | H2O + XTP => Diphosphate + Xanthosine 5'-phosphate + H+ | cytosol | - | k141_82_25 | -
NTPP1_1: Nucleoside triphosphate pyrophosphorylase (dgtp) | DGTP + H2O => DGMP + Diphosphate + H+ | cytosol | - | k141_82_25 | -
NTPP2_1: Nucleoside triphosphate pyrophosphorylase (gtp) | GTP + H2O => GMP + Diphosphate + H+ | cytosol | - | k141_82_25 | -
NTPP8_1: Nucleoside triphosphate pyrophosphorylase (utp) | H2O + UTP => Diphosphate + UMP + H+ | cytosol | - | k141_82_25 | -
NTPP9_1: Nucleoside triphosphate pyrophosphorylase (itp) | H2O + ITP => IMP + Diphosphate + H+ | cytosol | - | k141_82_25 | -
PUNP3_1: Purine-nucleoside phosphorylase (Guanosine) | Guanosine + Phosphate => Guanine + Alpha-D-Ribose 1-phosphate | cytosol | - | k141_75_10 | -
PYNP2r_1: Pyrimidine-nucleoside phosphorylase (uracil) | Phosphate + Uridine => Alpha-D-Ribose 1-phosphate + Uracil | cytosol | - | k141_75_19 | -
UCPP: UTP cytidine 5'-phosphotransferase | Cytidine + UTP => CMP + UDP + H+ | cytosol | - | k141_66_69 | -
UDCTPP: DCTP uridine 5'-phosphotransferase | DCTP + Uridine => DCDP + UMP + H+ | cytosol | - | k141_66_69 | -
UDUPP: UTP uridine 5'-phosphotransferase | Uridine + UTP => UDP + UMP + H+ | cytosol | - | k141_66_69 | -
URIK1_1: Uridine kinase (ATP:Uridine) | ATP + Uridine => ADP + UMP + H+ | cytosol | - | k141_66_69 | -
URIK2_1: Uridine kinase (GTP:Uridine) | GTP + Uridine => GDP + UMP + H+ | cytosol | - | k141_66_69 | -
URIK3_1: Uridine kinase (ITP:Uridine) | ITP + Uridine => IDP + UMP + H+ | cytosol | - | k141_66_69 | -
UUPP: ITP cytidine 5'-phosphotransferase | Cytidine + ITP => CMP + IDP + H+ | cytosol | - | k141_79_81 | -

Genes: k141_38_32, k141_42_95, k141_70_72, k141_70_73, k141_8_40, k141_62_52, k141_71_7, k141_66_69, k141_70_36, k141_39_302, k141_26_153, k141_8_44, k141_8_45, k141_24_201, k141_75_10, k141_75_19, k141_34_41, k141_12_3, k141_24_77, k141_82_25, k141_79_81